Phosphate and sulfur in an organism or community that the file does not name
Subsystem of SRR9219910.asm1 (Gibbons-Lab/2021_microbiome_course_data), a genome-scale metabolic model of an organism or community that the file does not name. It holds 8 reactions and 3 genes.
The model file names no subsystems; reactions are grouped by the subsystem or pathway that their identifiers have in BiGG, VMH, KEGG or MetaCyc, so a group may be only a fragment of its pathway.

- Ethanesulfonate + Flavin mononucleotide reduced C17H21N4O9P + O2 -> Acetaldehyde + FMN C17H19N4O9P + H2O + H+ + Sulfite in the cytosol. FMN dependent monooxygenase  ethanesulfonate, encoded by k141_24_27.
- 3 H2O + Hydrogen sulfide + 3 NADP+ <-> 5 H+ + 3 NADPH + Sulfite in the cytosol. Sulfite reductase  NADPH2 (EC 1.8.1.2), encoded by k141_194_15 or k141_194_16.
- Butanesulfonate + Flavin mononucleotide reduced C17H21N4O9P + O2 -> Butanal + FMN C17H19N4O9P + H2O + H+ + Sulfite in the cytosol. FMN dependent monooxygenase  butanesulfonate, encoded by k141_24_27.
- Flavin mononucleotide reduced C17H21N4O9P + Hexanesulfonate + O2 -> FMN C17H19N4O9P + H2O + H+ + Hexanal + Sulfite in the cytosol. FMN dependent monooxygenase  hexanesulfonate, encoded by k141_24_27.
- Flavin mononucleotide reduced C17H21N4O9P + O2 + Taurine -> Aminoacetaldehyde C2H5NO + FMN C17H19N4O9P + H2O + H+ + Sulfite in the cytosol. FMN dependent monooxygenase  taurine, encoded by k141_24_27.
- Flavin mononucleotide reduced C17H21N4O9P + O2 + Sulfoacetate -> FMN C17H19N4O9P + Glyoxylate + H2O + H+ + Sulfite in the cytosol. FMN dependent monooxygenase  sulfoacetate, encoded by k141_24_27.
- Flavin mononucleotide reduced C17H21N4O9P + Isethionate + O2 -> FMN C17H19N4O9P + Glycolaldehyde + H2O + H+ + Sulfite in the cytosol. FMN dependent monooxygenase  isethionate, encoded by k141_24_27.
- Flavin mononucleotide reduced C17H21N4O9P + Methanesulfonate + O2 -> Formaldehyde + FMN C17H19N4O9P + H2O + H+ + Sulfite in the cytosol. FmnRD dependent monooxygenase  methanesulfonate, encoded by k141_24_27.